# Cardiolipin Biosynthesis CL(8:0/11:0/11:0/13:0) (SMP0304524)

Organism: Mus musculus
Category: Metabolite Pathway / Metabolic

## Reactions among these elements
1. Dihydroxyacetone phosphate + NADH => Glycerol 3-phosphate + NAD; enzyme: Glycerol-3-phosphate dehydrogenase [NAD(+)], cytoplasmic (Gpd1)
2. Octanoyl-CoA + Glycerol 3-phosphate => Coenzyme A + LysoPA(8:0/0:0); enzyme: Glycerol-3-phosphate acyltransferase (Gpam)

## Proteins
Glycerol-3-phosphate dehydrogenase [NAD(+)], cytoplasmic (Gpd1, P13707); Glycerol-3-phosphate dehydrogenase [NAD(+)], cytoplasmic (Gpd1, Q5DTS5); 1-Acyl-sn-glycerol-3-phosphate acyltransferase epsilon (Agpat5, Q9D1E8); 1-acyl-sn-glycerol-3-phosphate acyltransferase epsilon (Agpat5, Q8CGN6); Phosphatidate cytidylyltransferase 2 (Cds2, Q99L43); Phosphatidate cytidylyltransferase 2 (Cds2, Q6NSU1); CDP-diacylglycerol--glycerol-3-phosphate 3-phosphatidyltransferase, mitochondrial (Pgs1, Q8BHF7); CDP-diacylglycerol--glycerol-3-phosphate 3-phosphatidyltransferase, mitochondrial (Pgs1, Q8R4R7); Phosphatidylglycerophosphatase and protein-tyrosine phosphatase 1 (Ptpmt1, Q66GT5); Phosphatidylglycerophosphatase and protein-tyrosine phosphatase 1 (Ptpmt1, Q9D622); Glycerol-3-phosphate acyltransferase; Cardiolipin synthase

## Genes in the diagram
Gpam, Crls1

## Metabolites
Coenzyme A; Cytidine monophosphate; Cytidine triphosphate; Dihydroxyacetone phosphate; Glycerol 3-phosphate; Hydrogen Ion; LysoPA(8:0/0:0); NAD; NADH; Octanoyl-CoA; PG(16:0/16:0); Phosphate; Pyrophosphate; Undecanoyl-CoA; Water

## Summary
Cardiolipin (CL) is an important component of the inner mitochondrial membrane where it constitutes about 20% of the total lipid composition. It is essential for the optimal function of numerous enzymes that are involved in mitochondrial energy metabolism (Wikipedia). Cardiolipin biosynthesis occurs mainly in the mitochondria, but there also exists an alternative synthesis route for CDP-diacylglycerol that takes place in the endoplasmic reticulum. This second route may supplement this pathway. All membrane-localized enzymes are coloured dark green in the image. First, dihydroxyacetone phosphate (or glycerone phosphate) from glycolysis is used by the cytosolic enzyme glycerol-3-phosphate dehydrogenase [NAD(+)] to synthesize sn-glycerol 3-phosphate. Second, the mitochondrial outer membrane enzyme glycerol-3-phosphate acyltransferase esterifies an acyl-group to the sn-1 position of sn-glycerol 3-phosphate to form 1-acyl-sn-glycerol 3-phosphate (lysophosphatidic acid or LPA). Third, the enzyme 1-acyl-sn-glycerol-3-phosphate acyltransferase converts LPA into phosphatidic acid (PA or 1,2-diacyl-sn-glycerol 3-phosphate) by esterifying an acyl-group to the sn-2 position of the glycerol backbone. PA is then transferred to the inner mitochondrial membrane to continue cardiolipin synthesis. Fourth, magnesium-dependent phosphatidate cytidylyltransferase catalyzes the conversion of PA into CDP-diacylglycerol. Fifth, CDP-diacylglycerol--glycerol-3-phosphate 3-phosphatidyltransferase synthesizes phosphatidylglycerophosphate (PGP). Sixth, phosphatidylglycerophosphatase and protein-tyrosine phosphatase dephosphorylates PGP to form phosphatidylglycerol (PG). Last, cardiolipin synthase catalyzes the synthesis of cardiolipin by transferring a phosphatidyl group from a second CDP-diacylglycerol to PG. It requires a divalent metal cation cofactor.

## References
PMID 3027100, PMID 3755721, PMID 3015943, PMID 1721057, PMID 16682971, PMID 16141072